One subsystem of GCA_900106755.1 (dienerlab/2026_strain_course), a genome-scale metabolic model of an organism or community that the file does not name: 6 reactions and 2 genes.

- ATP + CoA + 4-Coumarate -> H+ + AMP + PPi + 4-Coumaroyl-CoA in the cytosol. 4-Coumarate:CoA ligase (AMP-forming) (EC 6.2.1.12), encoded by FNNN01000022_1_8.
- ATP + CoA + Caffeate -> H+ + AMP + PPi + Caffeoyl-CoA in the cytosol. Caffeate:CoA ligase (AMP-forming) (EC 6.2.1.12), encoded by FNNN01000022_1_8.
- ATP + CoA + Ferulate -> H+ + AMP + PPi + Feruloyl-CoA in the cytosol. Ferulate:CoA ligase (AMP-forming) (EC 6.2.1.34), encoded by FNNN01000022_1_8 or FNNN01000023_1_63.
- ATP + CoA + Sinapate -> H+ + AMP + PPi + Sinapoyl-CoA in the cytosol. Sinapate:CoA ligase (AMP-forming) (EC 6.2.1.12), encoded by FNNN01000022_1_8.
- ATP + CoA + (E)-Cinnamate -> H+ + AMP + PPi + Cinnamoyl-CoA in the cytosol. trans-Cinnamate:CoA ligase (AMP-forming) (EC 6.2.1.12), encoded by FNNN01000022_1_8.
- ATP + CoA + 5-Hydroxyferulate -> AMP + PPi + 5-Hydroxyferuloyl-CoA in the cytosol. 4-coumarate:CoA ligase (AMP-forming) (EC 6.2.1.12), encoded by FNNN01000022_1_8.

Subsystem: trans-caffeate degradation (aerobic)